One subsystem of Lactobacillus rhamnosus strain HCT70 (Tjmoutinho/Lactobacillus), a genome-scale metabolic model of Lacticaseibacillus rhamnosus: 15 reactions and 19 genes.
The model file names no subsystems; reactions are grouped by the subsystem or pathway that their identifiers have in BiGG, VMH, KEGG or MetaCyc, so a group may be only a fragment of its pathway.

1. ATP:L-arabinose 1-phosphotransferase, EC 2.7.1.46
   ATP + L-Arabinose ⇌ ADP + H+ + beta-L-Arabinose 1-phosphate  (cytosol)
   Genes: 47715_._207_._peg_._1406 or 47715_._207_._peg_._1411

2. CDP-3,6-dideoxy-D-glucose 2-epimerase, EC 5.1.3.10
   CDPparatose ⇌ CDPtyvelose  (cytosol)
   Genes: 47715_._207_._peg_._143 or 47715_._207_._peg_._144

3. N-Acetyl-D-glucosamine 1-phosphate 1,6-phosphomutase, EC 5.4.2.3
   N-Acetyl-D-glucosamine 6-phosphate ⇌ N-Acetyl-D-glucosamine1-phosphate  (cytosol)
   Genes: 47715_._207_._peg_._1583

4. UTP:N-acetyl-alpha-D-glucosamine-1-phosphate uridylyltransferase, EC 2.7.7.23
   UTP + N-Acetyl-D-glucosamine1-phosphate ⇌ PPi + UDP-N-acetylglucosamine  (cytosol)
   Genes: ((47715_._207_._peg_._1608 or 47715_._207_._peg_._1660) and (47715_._207_._peg_._1608 or 47715_._207_._peg_._1660)) or 47715_._207_._peg_._108

5. UDP-N-acetyl-D-glucosamine 2-epimerase, EC 3.2.1.183, 5.1.3.14
   H2O + UDP-N-acetylglucosamine → UDP + N-Acetyl-D-mannosamine  (cytosol)
   Genes: 47715_._207_._peg_._143 or 47715_._207_._peg_._144

6. UDP-N-acetyl-D-glucosamine 4-epimerase, EC 5.1.3.2, 5.1.3.7
   UDP-N-acetylglucosamine ⇌ UDP-N-acetyl-D-galactosamine  (cytosol)
   Genes: 47715_._207_._peg_._129 or 47715_._207_._peg_._2990

7. UDP-N-acetyl-D-glucosamine 2-epimerase, EC 5.1.3.14
   UDP-N-acetylglucosamine ⇌ UDP-N-acetyl-D-mannosamine  (cytosol)
   Genes: 47715_._207_._peg_._143 or 47715_._207_._peg_._144

8. Phosphoenolpyruvate:UDP-N-acetyl-D-glucosamine 1-carboxyvinyl-transferase, EC 2.5.1.7
   UDP-N-acetylglucosamine + Phosphoenolpyruvate ⇌ Phosphate + UDP-N-acetylglucosamine enolpyruvate  (cytosol)
   Genes: 47715_._207_._peg_._1627

9. UDP-N-acetylmuramate:NADP+ oxidoreductase, EC 1.1.1.158, 1.3.1.98
   NADP + UDP-MurNAc ⇌ NADPH + H+ + UDP-N-acetylglucosamine enolpyruvate  (cytosol)
   Genes: 47715_._207_._peg_._283

10. N-Acetyl-D-glucosamine-6-phosphate amidohydrolase, EC 3.5.1.25
   H2O + N-Acetyl-D-glucosamine 6-phosphate ⇌ Acetate + D-Glucosamine phosphate  (cytosol)
   Genes: 47715_._207_._peg_._1008 or 47715_._207_._peg_._1596

11. D-glucosamine-6-phosphate aminohydrolase (ketol isomerizing), EC 3.5.99.6
   H2O + D-Glucosamine phosphate → NH3 + D-fructose-6-phosphate  (cytosol)
   Genes: 47715_._207_._peg_._869

12. D-Glucosamine 1-phosphate 1,6-phosphomutase, EC 5.4.2.10
   D-Glucosamine1-phosphate ⇌ D-Glucosamine phosphate  (cytosol)
   Genes: 47715_._207_._peg_._2216 or 47715_._207_._peg_._267

13. UDP-glucose 4,6-hydro-lyase (UDP-4-dehydro-6-deoxy-D-glucose-forming), EC 4.2.1.76
   UDP-glucose ⇌ H2O + UDP-4-oxo-6-deoxy-D-glucose  (cytosol)
   Genes: 47715_._207_._peg_._685

14. Acetyl-CoA:D-glucosamine-1-phosphate N-acetyltransferase, EC 2.3.1.157
   Acetyl-CoA + D-Glucosamine1-phosphate → CoA + H+ + N-Acetyl-D-glucosamine1-phosphate  (cytosol)
   Genes: (47715_._207_._peg_._1608 or 47715_._207_._peg_._1660) and (47715_._207_._peg_._1608 or 47715_._207_._peg_._1660)

15. ATP:D-galacturonate 1-phosphotransferase, EC 2.7.1.44
   ATP + D-Galacturonate ⇌ ADP + H+ + D-Galacturonate 1-phosphate  (cytosol)
   Genes: 47715_._207_._peg_._952

Subsystem: Amino sugar and nucleotide sugar metabolism